. (ModelSEED/MicrobiomeNotebooks): Purine metabolism
Organism: Bacteroides rodentium
63 reactions and 48 genes.
The model file names no subsystems; reactions are grouped by the subsystem or pathway that their identifiers have in BiGG, VMH, KEGG or MetaCyc, so a group may be only a fragment of its pathway.

1. XTP pyrophosphohydrolase (rxn01962_c0), EC 3.6.1.-, 3.6.1.19, 3.6.1.66
   H2O + XTP -> PPi + 2 H+ + XMP  (cytosol)
   Genes: JCDIFE_04345

2. Xanthosine-5'-phosphate:L-glutamine amido-ligase (AMP-forming) (rxn00917_c0), EC 6.3.5.2
   H2O + ATP + L-Glutamine + XMP -> PPi + AMP + L-Glutamate + 3 H+ + GMP  (cytosol)
   Genes: JCDIFE_09675 or JCDIFE_09680 or JCDIFE_09675 or JCDIFE_09680

3. Guanosine 5'-monophosphate phosphohydrolase (rxn00913_c0), EC 3.1.3.5
   H2O + GMP -> Phosphate + Guanosine  (cytosol)
   Genes: JCDIFE_06965 or JCDIFE_06970 or JCDIFE_17895 or JCDIFE_08555 or JCDIFE_14395

4. guanosine:phosphate alpha-D-ribosyltransferase (rxn01548_c0), EC 2.4.2.1, 2.4.2.15
   Phosphate + Guanosine <-> Guanine + Ribose 1-phosphate  (cytosol)
   Genes: JCDIFE_19305

5. GMP:diphosphate 5-phospho-alpha-D-ribosyltransferase (rxn00915_c0), EC 2.4.2.22, 2.4.2.7, 2.4.2.8
   PRPP + Guanine -> PPi + H+ + GMP  (cytosol)
   Genes: JCDIFE_09510 or JCDIFE_18790

6. ATP:GMP phosphotransferase (rxn00239_c0), EC 2.7.4.8
   ATP + H+ + GMP <-> ADP + GDP  (cytosol)
   Genes: JCDIFE_10580

7. Deoxyguanosine:orthophosphate ribosyltransferase (rxn01446_c0), EC 2.4.2.1, 2.4.2.4
   Phosphate + Deoxyguanosine <-> Guanine + deoxyribose-1-phosphate  (cytosol)
   Genes: JCDIFE_19305

8. Guanine aminohydrolase (rxn01225_c0), EC 3.5.4.3
   H2O + H+ + Guanine -> NH3 + XAN  (cytosol)
   Genes: JCDIFE_13530

9. Xanthosine:orthophosphate ribosyltransferase (rxn01649_c0), EC 2.4.2.-, 2.4.2.1
   Phosphate + Xanthosine <-> XAN + Ribose 1-phosphate  (cytosol)
   Genes: JCDIFE_19305

10. inosine:phosphate alpha-D-ribosyltransferase (rxn01358_c0), EC 2.4.2.1, 2.4.2.15
   Phosphate + Inosine <-> HYXN + Ribose 1-phosphate  (cytosol)
   Genes: JCDIFE_19305

11. IMP:diphosphate phospho-D-ribosyltransferase (rxn00836_c0), EC 2.4.2.8
   PRPP + HYXN -> PPi + H+ + IMP  (cytosol)
   Genes: JCDIFE_09510 or JCDIFE_18790

12. IMP:L-aspartate ligase (GDP-forming) (rxn00838_c0), EC 6.3.4.4
   GTP + L-Aspartate + IMP -> Phosphate + GDP + 2 H+ + Adenylosuccinate  (cytosol)
   Genes: JCDIFE_20640

13. N6-(1,2-dicarboxyethyl)AMP AMP-lyase (fumarate-forming) (rxn00800_c0), EC 4.3.2.2
   Adenylosuccinate <-> AMP + Fumarate  (cytosol)
   Genes: JCDIFE_01430 or JCDIFE_01430

14. 1-(5'-Phosphoribosyl)-5-amino-4-(N-succinocarboxamide)-imidazole AMP-lyase (rxn03136_c0), EC 4.3.2.2
   SAICAR <-> H+ + Fumarate + AICAR  (cytosol)
   Genes: JCDIFE_01430

15. 1-(5'-Phosphoribosyl)-5-amino-4-imidazolecarboxamide:pyrophosphate phosphoribosyltransferase (rxn03039_c0), EC 2.4.2.7
   PPi + H+ + AICAR <-> PRPP + 5-Amino-4-imidazolecarboxyamide  (cytosol)
   Genes: JCDIFE_04740

16. AMP:diphosphate phospho-D-ribosyltransferase (rxn00139_c0), EC 2.4.2.7, 2.4.2.8
   PRPP + Adenine -> PPi + AMP + H+  (cytosol)
   Genes: JCDIFE_04740

17. 5-phosphoribosylamine:diphosphate phospho-alpha-D-ribosyltransferase (glutamate-amidating) (rxn00790_c0), EC 2.4.2.14
   H2O + L-Glutamine + PRPP -> PPi + L-Glutamate + H+ + 5-Phosphoribosylamine  (cytosol)
   Genes: JCDIFE_03055 or JCDIFE_16190 or JCDIFE_19165

18. 5-Phospho-D-ribosylamine:glycine ligase (ADP-forming) (rxn02895_c0), EC 6.3.4.13
   ATP + Glycine + 5-Phosphoribosylamine -> ADP + Phosphate + H+ + GAR  (cytosol)
   Genes: JCDIFE_03765

19. 10-Formyltetrahydrofolate:5'-phosphoribosylglycinamide formyltransferase (rxn03004_c0), EC 2.1.2.2
   10-Formyltetrahydrofolate + GAR <-> H+ + Tetrahydrofolate + N-Formyl-GAR  (cytosol)
   Genes: JCDIFE_05415

20. 10-Formyltetrahydrofolate:5'-phosphoribosyl-5-amino-4-imidazolecarboxamide formyltransferase (rxn03137_c0), EC 2.1.2.3
   10-Formyltetrahydrofolate + AICAR <-> Tetrahydrofolate + FAICAR  (cytosol)
   Genes: JCDIFE_06770 or JCDIFE_08590

21. IMP 1,2-hydrolase (decyclizing) (rxn00832_c0), EC 2.1.2.3, 3.5.4.10
   H2O + IMP <-> FAICAR  (cytosol)
   Genes: JCDIFE_06770

22. 5'-Phosphoribosylformylglycinamide:L-glutamine amido-ligase (ADP-forming) (rxn03084_c0), EC 6.3.5.3
   H2O + ATP + L-Glutamine + N-Formyl-GAR -> ADP + Phosphate + L-Glutamate + H+ + 5'-Phosphoribosylformylglycinamidine  (cytosol)
   Genes: JCDIFE_20360 and JCDIFE_20360

23. 2-(Formamido)-N1-(5-phosphoribosyl)acetamidine cyclo-ligase (ADP-forming) (rxn02937_c0), EC 6.3.3.1
   ATP + 5'-Phosphoribosylformylglycinamidine -> ADP + Phosphate + H+ + AIR  (cytosol)
   Genes: JCDIFE_09430

24. Inosine 5'-monophosphate phosphohydrolase (rxn00831_c0), EC 3.1.3.5, 3.1.3.99
   H2O + IMP -> Phosphate + Inosine  (cytosol)
   Genes: JCDIFE_06965 or JCDIFE_06970 or JCDIFE_17895 or JCDIFE_08555 or JCDIFE_14395

25. IMP:NAD+ oxidoreductase (rxn00834_c0), EC 1.1.1.205
   H2O + NAD + IMP <-> NADH + H+ + XMP  (cytosol)
   Genes: JCDIFE_01545

26. Xanthosine 5'-phosphate phosphohydrolase (rxn01961_c0), EC 3.1.3.5
   H2O + XMP -> Phosphate + Xanthosine  (cytosol)
   Genes: JCDIFE_06965 or JCDIFE_06970 or JCDIFE_17895 or JCDIFE_08555 or JCDIFE_14395

27. Deoxyinosine:orthophosphate ribosyltransferase (rxn01985_c0), EC 2.4.2.1, 2.4.2.4
   Phosphate + Deoxyinosine <-> HYXN + deoxyribose-1-phosphate  (cytosol)
   Genes: JCDIFE_19305

28. Deoxyadenosine:orthophosphate ribosyltransferase (rxn01859_c0), EC 2.4.2.1
   Phosphate + Deoxyadenosine <-> Adenine + deoxyribose-1-phosphate  (cytosol)
   Genes: JCDIFE_19305

29. AMP phosphoribohydrolase (rxn00131_c0), EC 3.2.2.4
   H2O + AMP <-> ribose-5-phosphate + Adenine  (cytosol)
   Genes: JCDIFE_15695

30. Adenosine:phosphate alpha-D-ribosyltransferase (rxn01138_c0), EC 2.4.2.1
   Phosphate + Adenosine <-> Adenine + Ribose 1-phosphate  (cytosol)
   Genes: JCDIFE_19305

31. guanosine-3',5'-bis(diphosphate) 3'-diphosphohydrolase (rxn00242_c0), EC 3.1.7.2
   H2O + Guanosine 3',5'-bis(diphosphate) -> PPi + GDP  (cytosol)
   Genes: JCDIFE_08520

32. Inosine 5'-triphosphate pyrophosphohydrolase (rxn00514_c0), EC 3.6.1.-, 3.6.1.19, 3.6.1.8
   H2O + ITP -> PPi + 2 H+ + IMP  (cytosol)
   Genes: JCDIFE_04345

33. ATP:AMP phosphotransferase (rxn00097_c0), EC 2.7.4.3
   ATP + AMP + H+ <-> 2 ADP  (cytosol)
   Genes: JCDIFE_09505

34. 2'-Deoxyguanosine 5'-triphosphate:oxydized-thioredoxin 2'-oxidoreductase (rxn05234_c0), EC 1.17.4.2
   GTP + trdrd -> H2O + dGTP + trdox  (cytosol)
   Genes: JCDIFE_16500

35. dGTP:pyruvate 2-O-phosphotransferase (rxn01354_c0), EC 2.7.1.40
   Pyruvate + dGTP <-> Phosphoenolpyruvate + H+ + dGDP  (cytosol)
   Genes: JCDIFE_03305

36. dATP:pyruvate 2-O-phosphotransferase (rxn00840_c0), EC 2.7.1.40
   Pyruvate + dATP <-> Phosphoenolpyruvate + H+ + dADP  (cytosol)
   Genes: JCDIFE_03305

37. ATP:dAMP phosphotransferase (rxn01127_c0), EC 2.7.4.11, 2.7.4.3
   ATP + H+ + dAMP <-> ADP + dADP  (cytosol)
   Genes: JCDIFE_09505

38. ATP:(d)GMP phosphotransferase (rxn01509_c0), EC 2.7.4.12, 2.7.4.8
   ATP + H+ + dGMP <-> ADP + dGDP  (cytosol)
   Genes: JCDIFE_10580

39. dGTP triphosphohydrolase (rxn01352_c0), EC 3.1.5.1
   H2O + dGTP <-> Deoxyguanosine + Triphosphate  (cytosol)
   Genes: JCDIFE_02685

40. 2'-Deoxyguanosine 5'-triphosphate diphosphohydrolase (rxn01351_c0), EC 3.6.1.-, 3.6.1.19
   H2O + dGTP -> PPi + 2 H+ + dGMP  (cytosol)
   Genes: JCDIFE_10895

41. 2'-Deoxyguanosine 5'-monophosphate phosphohydrolase (rxn01445_c0), EC 3.1.3.5
   H2O + dGMP -> Phosphate + Deoxyguanosine  (cytosol)
   Genes: JCDIFE_06965 or JCDIFE_06970 or JCDIFE_17895 or JCDIFE_08555 or JCDIFE_14395

42. Adenosine 5'-monophosphate phosphohydrolase (rxn00132_c0), EC 3.1.3.5
   H2O + AMP -> Phosphate + Adenosine  (cytosol)
   Genes: JCDIFE_06965 or JCDIFE_06970 or JCDIFE_17895 or JCDIFE_08555

43. ATP:adenosine 5'-phosphotransferase (rxn00134_c0), EC 2.7.1.20, 2.7.1.74
   ATP + Adenosine -> ADP + AMP + H+  (cytosol)
   Genes: JCDIFE_03035

44. 5-carboxyamino-1-(5-phospho-D-ribosyl)imidazole carboxymutase (rxn05115_c0), EC 5.4.99.18
   5-phosphoribosyl-5-carboxyaminoimidazole <-> 5'-Phosphoribosyl-4-carboxy-5-aminoimidazole  (cytosol)
   Genes: JCDIFE_03020

45. 1-(5-Phosphoribosyl)-5-amino-4-carboxyimidazole:L-aspartate ligase (ADP-forming) (rxn03147_c0), EC 6.3.2.6
   ATP + L-Aspartate + 5'-Phosphoribosyl-4-carboxy-5-aminoimidazole -> ADP + Phosphate + H+ + SAICAR  (cytosol)
   Genes: JCDIFE_09470

46. ADPribose ribophosphohydrolase (rxn00775_c0), EC 3.6.1.-, 3.6.1.13, 3.6.1.21
   H2O + ADPribose -> AMP + 2 H+ + ribose-5-phosphate  (cytosol)
   Genes: JCDIFE_09970

47. ATP:sulfate adenylyltransferase (rxn00379_c0), EC 2.7.7.4
   ATP + Sulfate <-> PPi + APS  (cytosol)
   Genes: JCDIFE_17980 and JCDIFE_17970

48. ATP:adenylylsulfate 3'-phosphotransferase (rxn00361_c0), EC 2.7.1.25
   ATP + APS -> ADP + 3-phosphoadenylylsulfate + H+  (cytosol)
   Genes: JCDIFE_17970 or JCDIFE_17985

49. GTP:pyruvate 2-O-phosphotransferase (rxn00304_c0), EC 2.7.1.40
   Pyruvate + GTP -> GDP + Phosphoenolpyruvate + H+  (cytosol)
   Genes: JCDIFE_03305

50. ATP:GTP 3'-diphosphotransferase (rxn00303_c0), EC 2.7.6.5
   ATP + GTP -> AMP + 2 H+ + Guanosine 5'-triphosphate,3'-diphosphate  (cytosol)
   Genes: JCDIFE_15900 or JCDIFE_08520 or JCDIFE_08520 or JCDIFE_18540

51. ATP diphosphate-lyase (cyclizing; 3',5'-cyclic-AMP-forming) (rxn00065_c0), EC 4.6.1.1
   ATP -> PPi + H+ + cAMP  (cytosol)
   Genes: JCDIFE_02605 or JCDIFE_02605

52. 2',3'-Cyclic AMP 3'-nucleotidohydrolase (rxn02521_c0), EC 3.1.4.16
   H2O + 2',3'-Cyclic AMP -> H+ + 3'-AMP  (cytosol)
   Genes: JCDIFE_17895

53. 2',3'-Cyclic GMP 3'-nucleotidohydrolase (rxn03483_c0), EC 3.1.4.16
   H2O + 2',3'-Cyclic GMP -> H+ + Gp  (cytosol)
   Genes: JCDIFE_17895

54. GTP phosphohydrolase (vesicle-releasing) (rxn00241_c0), EC 3.6.1.15, 3.6.1.5, 3.6.5.1
   H2O + GTP -> Phosphate + GDP + H+  (cytosol)
   Genes: JCDIFE_08230

55. 2'-Deoxyadenosine 5'-monophosphate phosphohydrolase (rxn01507_c0), EC 3.1.3.5
   H2O + dAMP -> Phosphate + Deoxyadenosine  (cytosol)
   Genes: JCDIFE_06965 or JCDIFE_06970 or JCDIFE_17895 or JCDIFE_08555 or JCDIFE_14395

56. GTP diphosphohydrolase (diphosphate-forming) (rxn00301_c0), EC 3.6.1.19, 3.6.1.8
   H2O + GTP -> PPi + 2 H+ + GMP  (cytosol)
   Genes: JCDIFE_10895

57. 2'-Deoxyguanosine 5'-diphosphate:oxidized-thioredoxin 2'-oxidoreductase (rxn05233_c0), EC 1.17.4.1
   GDP + trdrd -> H2O + dGDP + trdox  (cytosol)
   Genes: JCDIFE_05930 or JCDIFE_08335 or JCDIFE_18945 or JCDIFE_18950

58. ATP diphosphohydrolase (diphosphate-forming) (rxn00063_c0), EC 3.6.1.8
   H2O + ATP -> PPi + AMP + 2 H+  (cytosol)
   Genes: JCDIFE_10895

59. 2'-Deoxyinosine-5'-triphosphate pyrophosphohydrolase (rxn02518_c0), EC 3.6.1.-, 3.6.1.19
   H2O + dITP -> PPi + 2 H+ + dIMP  (cytosol)
   Genes: JCDIFE_04345

60. 2'-Deoxyadenosine 5'-triphosphate:oxydized-thioredoxin 2'-oxidoreductase (rxn05232_c0), EC 1.17.4.2
   ATP + trdrd -> H2O + dATP + trdox  (cytosol)
   Genes: JCDIFE_16500

61. rxn04457 (rxn04457_c0)
   5-Hydroxy-2-oxo-4-ureido-2,5-dihydro-1H-imidazole-5-carboxylate -> CO2 + (R)-Allantoin  (cytosol)

62. ATP hydrolysis (rxn00062_c0), EC 3.6.1.15, 3.6.1.3, 3.6.1.5
   ATP + H2O -> ADP + Phosphate + H+  (cytosol)

63. ATP:GDP phosphotransferase (rxn00237_c0), EC 2.7.4.6
   ATP + GDP -> ADP + GTP  (cytosol)

Genes: JCDIFE_09510, JCDIFE_18790, JCDIFE_19305, JCDIFE_01430, JCDIFE_04740, JCDIFE_04345, JCDIFE_17970, JCDIFE_17985, JCDIFE_08520, JCDIFE_09505, JCDIFE_06965, JCDIFE_06970, JCDIFE_17895, JCDIFE_08555, JCDIFE_14395, JCDIFE_15695, JCDIFE_03305, JCDIFE_09675, JCDIFE_09680, JCDIFE_16500, JCDIFE_03055, JCDIFE_16190, JCDIFE_19165, JCDIFE_20640, JCDIFE_02685, JCDIFE_10580, JCDIFE_09470, JCDIFE_06770, JCDIFE_03020, JCDIFE_09970, JCDIFE_03765, JCDIFE_17980, JCDIFE_15900, JCDIFE_18540, JCDIFE_02605, JCDIFE_09430, JCDIFE_08590, JCDIFE_01545, JCDIFE_08230, JCDIFE_10895, JCDIFE_20360, JCDIFE_03035, JCDIFE_05930, JCDIFE_08335, JCDIFE_18945, JCDIFE_18950, JCDIFE_13530, JCDIFE_05415